Pyrimidine metabolism in Furfurilactobacillus rossiae DSM 15814
Subsystem of Lactobacillus rossiae DSM 15814 (Tjmoutinho/Lactobacillus), a genome-scale metabolic model of Furfurilactobacillus rossiae DSM 15814. It holds 45 reactions and 40 genes.
The model file names no subsystems; reactions are grouped by the subsystem or pathway that their identifiers have in BiGG, VMH, KEGG or MetaCyc, so a group may be only a fragment of its pathway.

1. ATP:CMP phosphotransferase, EC 2.7.4.14, 2.7.4.25
   ATP + CMP + H+ <=> ADP + CDP  (cytosol)
   Genes: 1114972_._6_._peg_._184

2. 2'-Deoxycytidine diphosphate:oxidized-thioredoxin 2'-oxidoreductase, EC 1.17.4.1
   CDP + trdrd => H2O + dCDP + trdox  (cytosol)
   Genes: 1114972_._6_._peg_._1600 and 1114972_._6_._peg_._1601 and 1114972_._6_._peg_._860

3. ATP:dCDP phosphotransferase, EC 2.7.4.6
   ATP + dCDP <=> ADP + dCTP  (cytosol)
   Genes: 1114972_._6_._peg_._2601

4. ATP:dCMP phosphotransferase, EC 2.7.4.14, 2.7.4.25
   ATP + H+ + dCMP <=> ADP + dCDP  (cytosol)
   Genes: 1114972_._6_._peg_._184

5. NADPH:oxidized-thioredoxin oxidoreductase, EC 1.6.4.5, 1.8.1.9
   NADPH + H+ + trdox <=> NADP + trdrd  (cytosol)
   Genes: 1114972_._6_._peg_._1652 or 1114972_._6_._peg_._1916 or 1114972_._6_._peg_._2356

6. 2'-Deoxyuridine 5'-triphosphate:oxydized-thioredoxin 2'-oxidoreductase, EC 1.17.4.2
   CTP + trdrd => H2O + dCTP + trdox  (cytosol)
   Genes: 1114972_._6_._peg_._1695

7. 2'-Deoxyuridine 5'-triphosphate:oxydized-thioredoxin 2'-oxidoreductase, EC 1.17.4.2
   UTP + trdrd => H2O + dUTP + trdox  (cytosol)
   Genes: 1114972_._6_._peg_._1695

8. ATP:dUDP phosphotransferase, EC 2.7.4.6
   ATP + dUDP <=> ADP + dUTP  (cytosol)
   Genes: 1114972_._6_._peg_._2601

9. dUTP nucleotidohydrolase, EC 3.6.1.19, 3.6.1.23
   H2O + dUTP => PPi + 2 H+ + dUMP  (cytosol)
   Genes: 1114972_._6_._peg_._799 or 1114972_._6_._peg_._1510

10. ATP:deoxyuridine 5'-phosphotransferase, EC 2.7.1.21
   ATP + Deoxyuridine <=> ADP + H+ + dUMP  (cytosol)
   Genes: 1114972_._6_._peg_._1490

11. ATP:dUMP phosphotransferase, EC 2.7.4.4, 2.7.4.9
   ATP + H+ + dUMP <=> ADP + dUDP  (cytosol)
   Genes: 1114972_._6_._peg_._340

12. 5,10-Methylenetetrahydrofolate:dUMP C-methyltransferase, EC 2.1.1.45
   5-10-Methylenetetrahydrofolate + dUMP => dTMP + Dihydrofolate  (cytosol)
   Genes: 1114972_._6_._peg_._193

13. ATP:thymidine 5'-phosphotransferase, EC 2.7.1.21
   ATP + Thymidine <=> ADP + H+ + dTMP  (cytosol)
   Genes: 1114972_._6_._peg_._1490

14. ATP:dTMP phosphotransferase, EC 2.7.4.12, 2.7.4.13, 2.7.4.9
   ATP + H+ + dTMP <=> ADP + dTDP  (cytosol)
   Genes: 1114972_._6_._peg_._1610

15. ATP:dTDP phosphotransferase, EC 2.7.4.6
   ATP + dTDP <=> ADP + TTP  (cytosol)
   Genes: 1114972_._6_._peg_._2601

16. 2'-Deoxyuridine 5'-diphosphate:oxidized-thioredoxin 2'-oxidoreductase, EC 1.17.4.1
   UDP + trdrd => H2O + dUDP + trdox  (cytosol)
   Genes: 1114972_._6_._peg_._1600 and 1114972_._6_._peg_._1601 and 1114972_._6_._peg_._860

17. ATP:CDP phosphotransferase, EC 2.7.4.6
   ATP + CDP <=> ADP + CTP  (cytosol)
   Genes: 1114972_._6_._peg_._2601

18. UTP:ammonia ligase(ADP-forming), EC 6.3.4.2
   ATP + NH3 + UTP <=> ADP + Phosphate + CTP + 2 H+  (cytosol)
   Genes: 1114972_._6_._peg_._2510

19. dCMP aminohydrolase, EC 3.5.4.12
   H2O + H+ + dCMP => NH3 + dUMP  (cytosol)
   Genes: 1114972_._6_._peg_._74

20. Orotidine-5'-phosphate:diphosphate phospho-alpha-D-ribosyl-transferase, EC 2.4.2.10
   PRPP + Orotate => PPi + H+ + Orotidylic acid  (cytosol)
   Genes: 1114972_._6_._peg_._1166

21. orotidine-5'-phosphate carboxy-lyase (UMP-forming), EC 4.1.1.23
   H+ + Orotidylic acid => CO2 + UMP  (cytosol)
   Genes: 1114972_._6_._peg_._1167

22. GTP:uridine 5'-phosphotransferase, EC 2.7.1.48
   GTP + Uridine <=> GDP + H+ + UMP  (cytosol)
   Genes: 1114972_._6_._peg_._378

23. ATP:UMP phosphotransferase, EC 2.7.4.14, 2.7.4.22, 2.7.4.4
   ATP + H+ + UMP <=> ADP + UDP  (cytosol)
   Genes: 1114972_._6_._peg_._2062 or 1114972_._6_._peg_._340

24. ATP:uridine 5'-phosphotransferase, EC 2.7.1.48
   ATP + Uridine <=> ADP + H+ + UMP  (cytosol)
   Genes: 1114972_._6_._peg_._378

25. ITP:uridine 5'-phosphotransferase, EC 2.7.1.48
   ITP + Uridine <=> H+ + IDP + UMP  (cytosol)
   Genes: 1114972_._6_._peg_._378

26. ITP:cytidine 5'-phosphotransferase, EC 2.7.1.48
   ITP + Cytidine <=> CMP + H+ + IDP  (cytosol)
   Genes: 1114972_._6_._peg_._184

27. (S)-Dihydroorotate amidohydrolase, EC 3.5.2.3
   H2O + S-Dihydroorotate <=> H+ + N-Carbamoyl-L-aspartate  (cytosol)
   Genes: 1114972_._6_._peg_._2431

28. GTP:cytidine 5'-phosphotransferase, EC 2.7.1.-, 2.7.1.48
   GTP + Cytidine <=> GDP + CMP + H+  (cytosol)
   Genes: 1114972_._6_._peg_._378

29. 2',3'-Cyclic CMP 3'-nucleotidohydrolase, EC 3.1.4.16
   H2O + 2',3'-Cyclic CMP => H+ + 3'-CMP  (cytosol)
   Genes: 1114972_._6_._peg_._1900

30. 2',3'-Cyclic UMP 3'-nucleotidohydrolase, EC 3.1.4.16
   H2O + 2',3'-Cyclic UMP => H+ + 3'-UMP  (cytosol)
   Genes: 1114972_._6_._peg_._1900

31. 5-Methylcytosine aminohydrolase, EC 3.5.4.1
   H2O + H+ + 5-Methylcytosine => NH3 + Thymine  (cytosol)
   Genes: 1114972_._6_._peg_._2298

32. hydrogen-carbonate:L-glutamine amido-ligase (ADP-forming, carbamate-phosphorylating), EC 6.3.5.5
   H2O + 2 ATP + L-Glutamine + H2CO3 => 2 ADP + Phosphate + L-Glutamate + 2 H+ + Carbamoylphosphate  (cytosol)
   Genes: (1114972_._6_._peg_._2429 or 1114972_._6_._peg_._269) and (1114972_._6_._peg_._2430 or 1114972_._6_._peg_._270)

33. Carbamoyl-phosphate:L-aspartate carbamoyltransferase, EC 2.1.3.2
   L-Aspartate + Carbamoylphosphate => Phosphate + H+ + N-Carbamoyl-L-aspartate  (cytosol)
   Genes: 1114972_._6_._peg_._2432 or 1114972_._6_._peg_._2

34. ATP:cytidine 5'-phosphotransferase, EC 2.7.1.-, 2.7.1.213, 2.7.1.48
   ATP + Cytidine <=> ADP + CMP + H+  (cytosol)
   Genes: 1114972_._6_._peg_._378

35. Deoxycytidine aminohydrolase, EC 3.5.4.14, 3.5.4.5
   H2O + H+ + Deoxycytidine => NH3 + Deoxyuridine  (cytosol)
   Genes: 1114972_._6_._peg_._348

36. deoxyuridine:orthophosphate 2-deoxy-D-ribosyltransferase, EC 2.4.2.1, 2.4.2.23, 2.4.2.3
   Phosphate + Deoxyuridine <=> Uracil + deoxyribose-1-phosphate  (cytosol)
   Genes: 1114972_._6_._peg_._2289 or 1114972_._6_._peg_._2287

37. uracil hydro-lyase (adding D-ribose 5-phosphate;pseudouridine-5'-phosphate-forming), EC 3.2.-.-, 4.2.1.70
   Uracil + ribose-5-phosphate => H2O + Pseudouridine 5'-phosphate  (cytosol)
   Genes: (1114972_._6_._peg_._272 or 1114972_._6_._peg_._400) and 1114972_._6_._peg_._178 and 1114972_._6_._peg_._496

38. UMP:diphosphate phospho-alpha-D-ribosyltransferase, EC 2.4.2.9
   Uracil + PRPP => PPi + H+ + UMP  (cytosol)
   Genes: 1114972_._6_._peg_._1485 and 1114972_._6_._peg_._271

39. Uridine:phosphate alpha-D-ribosyltransferase, EC 2.4.2.2, 2.4.2.3
   Phosphate + Uridine <=> Uracil + Ribose 1-phosphate  (cytosol)
   Genes: 1114972_._6_._peg_._2287 or 1114972_._6_._peg_._905

40. Cytidine:orthophosphate alpha-D-ribosyltransferase, EC 2.4.2.2
   Phosphate + Cytidine <=> Cytosine + Ribose 1-phosphate  (cytosol)
   Genes: 1114972_._6_._peg_._2287

41. Cytosine aminohydrolase, EC 3.5.4.1
   H2O + H+ + Cytosine => NH3 + Uracil  (cytosol)
   Genes: 1114972_._6_._peg_._2298

42. Cytidine aminohydrolase, EC 3.5.4.5
   H2O + H+ + Cytidine => NH3 + Uridine  (cytosol)
   Genes: 1114972_._6_._peg_._348

43. ATP:UDP phosphotransferase, EC 2.7.4.6
   ATP + UDP <=> ADP + UTP  (cytosol)
   Genes: 1114972_._6_._peg_._2601

44. UTP:L-glutamine amido-ligase (ADP-forming), EC 6.3.4.2
   H2O + ATP + L-Glutamine + UTP => ADP + Phosphate + L-Glutamate + CTP + 2 H+  (cytosol)
   Genes: 1114972_._6_._peg_._2510

45. UTP:cytidine 5'-phosphotransferase, EC 2.7.1.48
   UTP + Cytidine <=> UDP + CMP + H+  (cytosol)
   Genes: 1114972_._6_._peg_._378